Faecimonas_intestinavium_corn_gapFilled_adapted (ParkinsonLab/Chicken_microbiome): PWY-8427
Organism: an organism or community that the file does not name
12 reactions and 1 gene.

reaction | equation | compartment | EC | gene rule | PMID
rxn05330_c0: (3R)-3-Hydroxybutanoyl-[acyl-carrier-protein] hydro-lyase | D-3-Hydroxyhexanoyl-[acp] <=> H2O + (2E)-Hexenoyl-[acp] | cytosol | 2.3.1.85, 2.3.1.86 | k141_289_4450_6138 | -
rxn05332_c0: (3R)-3-Hydroxypalmitoyl-[acyl-carrier-protein] hydro-lyase | R-3-hydroxypalmitoyl-acyl-carrierprotein- <=> H2O + (2E)-Hexadecenoyl-[acp] | cytosol | 2.3.1.85, 2.3.1.86 | k141_289_4450_6138 | -
rxn05334_c0: (3R)-3-Hydroxybutanoyl-[acyl-carrier-protein] hydro-lyase | (R)-3-Hydroxyoctanoyl-[acyl-carrier protein] => H2O + (2E)-Octenoyl-[acp] | cytosol | 2.3.1.85, 2.3.1.86 | k141_289_4450_6138 | -
rxn05335_c0: (3R)-3-Hydroxypalmitoyl-[acyl-carrier-protein] hydro-lyase | HMA <=> H2O + (2E)-Tetradecenoyl-[acp] | cytosol | 2.3.1.85, 2.3.1.86 | k141_289_4450_6138 | -
rxn05336_c0: (3R)-3-Hydroxypalmitoyl-[acyl-carrier-protein]:NADP+ oxidoreductase | NADP + R-3-hydroxypalmitoyl-acyl-carrierprotein- <=> H+ + NADPH + 3-oxohexadecanoyl-acp | cytosol | 2.3.1.85, 2.3.1.86 | k141_289_4450_6138 | -
rxn05337_c0: (3R)-3-Hydroxyhexanoyl-[acyl-carrier-protein]:NADP+ oxidoreductase | NADP + D-3-Hydroxyhexanoyl-[acp] <=> H+ + NADPH + 3-Oxohexanoyl-[acp] | cytosol | 2.3.1.85, 2.3.1.86 | k141_289_4450_6138 | -
rxn05338_c0: (3R)-3-Hydroxydecanoyl-[acyl-carrier-protein]:NADP+ oxidoreductase | H+ + NADPH + 3-oxodecanoyl-acp => NADP + (R)-3-Hydroxydecanoyl-[acyl-carrier protein] | cytosol | 2.3.1.85, 2.3.1.86 | k141_289_4450_6138 | -
rxn05333_c0: (3R)-3-Hydroxybutanoyl-[acyl-carrier-protein] hydro-lyase | (R)-3-Hydroxydecanoyl-[acyl-carrier protein] <=> H2O + (2E)-Decenoyl-[acp] | cytosol | 2.3.1.85, 2.3.1.86 | k141_289_4450_6138 | -
rxn05339_c0: (3R)-3-Hydroxybutanoyl-[acyl-carrier protein]:NADP+ oxidoreductase | NADP + (R)-3-Hydroxybutanoyl-[acyl-carrier protein] <=> H+ + NADPH + Acetoacetyl-ACP | cytosol | 2.3.1.85, 2.3.1.86 | k141_289_4450_6138 | -
rxn05340_c0: (3R)-3-Hydroxydodecanoyl-[acyl-carrier-protein]:NADP+ oxidoreductase | NADP + D-3-Hydroxydodecanoyl-[acp] <=> H+ + NADPH + 3-oxododecanoyl-acp | cytosol | 2.3.1.85, 2.3.1.86 | k141_289_4450_6138 | -
rxn05341_c0: (3R)-3-Hydroxyoctanoyl-[acyl-carrier-protein]:NADP+ oxidoreductase | NADP + (R)-3-Hydroxyoctanoyl-[acyl-carrier protein] <=> H+ + NADPH + 3-oxooctanoyl-acp | cytosol | 2.3.1.85, 2.3.1.86 | k141_289_4450_6138 | -
rxn05342_c0: (3R)-3-Hydroxytetradecanoyl-[acyl-carrier-protein]:NADP+ oxidoreductase | NADP + HMA <=> H+ + NADPH + 3-oxotetradecanoyl-acp | cytosol | 2.3.1.85, 2.3.1.86 | k141_289_4450_6138 | -